# De Novo Triacylglycerol Biosynthesis TG(i-22:0/13:0/a-21:0) (SMP0041653, PW042557)

Organism: Homo sapiens
Category: Metabolic

## Summary
A triglyceride (TG, triacylglycerol, TAG, or triacylglyceride) is an ester derived from glycerol and three fatty acids. Triglycerides are the main constituents of body fat in humans and other animals, as well as vegetable fat. They are also present in the blood to enable the bidirectional transference of adipose fat and blood glucose from the liver, and are a major component of human skin oils. (Wikipedia) De novo biosynthesis of triglycerides is also known as the phosphatidic acid pathway, and it is mainly associated with the liver and adipose tissue. All membrane-localized enzymes are coloured dark green in the image. First, dihydroxyacetone phosphate (or glycerone phosphate) from glycolysis is used by the cytosolic enzyme glycerol-3-phosphate dehydrogenase [NAD(+)] to synthesize sn-glycerol 3-phosphate. Second, the mitochondrial outer membrane enzyme glycerol-3-phosphate acyltransferase esterifies an acyl-group to the sn-1 position of sn-glycerol 3-phosphate to form 1-acyl-sn-glycerol 3-phosphate (lysophosphatidic acid or LPA). The next three steps are localized to the endoplasmic reticulum membrane. The enzyme 1-acyl-sn-glycerol-3-phosphate acyltransferase converts LPA into phosphatidic acid (1,2-diacyl-sn-glycerol 3-phosphate) by esterifying an acyl-group to the sn-2 position of the glycerol backbone. Next, magnesium-dependent phosphatidate phosphatase catalyzes the conversion of phosphatidic acid into diacylglycerol. Last, the enzyme diacylglycerol O-acyltransferase synthesizes triacylglycerol from diacylglycerol and a fatty acyl-CoA.

## Proteins
Glycerol-3-phosphate acyltransferase 1, mitochondrial (GPAM, Q9HCL2); Glycerol-3-phosphate dehydrogenase [NAD(+)], cytoplasmic (GPD1, P21695); 1-acyl-sn-glycerol-3-phosphate acyltransferase alpha (AGPAT1, Q99943); Diacylglycerol O-acyltransferase 1 (DGAT1, O75907); Phosphatidate phosphatase LPIN1 (LPIN1, Q14693)

## Metabolites
Anteisoheneicosanoyl-CoA; Coenzyme A; DG(i-22:0/13:0/0:0); Dihydroxyacetone phosphate; Glycerol 3-phosphate; Hydrogen Ion; Isodocosanoyl-CoA; LPA(i-22:0/0:0); NAD; NADH; PA(i-22:0/13:0); Phosphate; TG(i-22:0/13:0/a-21:0); Tridecanoyl-CoA; Water

## Reactions and transport
1. NADH + Dihydroxyacetone phosphate + Hydrogen Ion => NAD + Glycerol 3-phosphate; catalysed by Glycerol-3-phosphate dehydrogenase [NAD(+)], cytoplasmic (GPD1)
2. Isodocosanoyl-CoA + Glycerol 3-phosphate => Coenzyme A + LPA(i-22:0/0:0); catalysed by Glycerol-3-phosphate acyltransferase 1, mitochondrial (GPAM)
3. LPA(i-22:0/0:0) + Tridecanoyl-CoA => Coenzyme A + PA(i-22:0/13:0); catalysed by 1-acyl-sn-glycerol-3-phosphate acyltransferase alpha (AGPAT1)
4. PA(i-22:0/13:0) + Water => DG(i-22:0/13:0/0:0) + Phosphate; catalysed by Phosphatidate phosphatase LPIN1 (LPIN1)
5. Anteisoheneicosanoyl-CoA + DG(i-22:0/13:0/0:0) => Coenzyme A + TG(i-22:0/13:0/a-21:0); catalysed by Diacylglycerol O-acyltransferase 1 (DGAT1)

## Linked pathways
Glycolysis via Dihydroxyacetone phosphate

## References
PMID 18238778, PMID 21873652, PMID 16214399, PMID 8944226, PMID 24549054, PMID 7772607, PMID 14702039, PMID 17974005